One subsystem of AGORA2 Escherichia coli KTE186, a genome-scale metabolic model of Escherichia coli KTE186, version 2.01: 8 reactions and 18 genes.

1. N-acetylglutamate synthase, EC 2.3.1.1
   Acetyl-CoA + L-glutamate -> N-acetyl-L-glutamate(2-) + CoA + H+  (cytosol)
   Genes: 1181732.3.730_1.peg

2. Acetylornithine deacetylase, reversible, EC 3.5.1.14, 3.5.1.16
   N(2)-acetyl-L-ornithine + H2O <-> Acetate + Ornithine  (cytosol)
   Genes: 1181732.3.1457_8.peg or 1181732.3.4597_10.peg or 1181732.3.561_14.peg

3. Glycine Amidinotransferase, Cytosolic, EC 2.1.4.1
   L-arginine + Glycine <-> guanidinoacetic acid + Ornithine  (cytosol)
   Genes: A13I_RS14840 or A13I_RS22785 or A13I_RS11945 or A13I_RS08390

4. ornithine carbamoyltransferase, EC 2.1.3.3
   Carbamoyl phosphate + Ornithine <-> L-citrulline + H+ + phosphate  (cytosol)
   Genes: 1181732.3.2560_21.peg or 1181732.3.2565_21.peg

5. Ornithine Decarboxylase, EC 4.1.1.17
   H+ + Ornithine -> CO2 + Putrescine  (cytosol)
   Genes: (A13I_RS20485 or WP_016237500.1 or WP_001531487.1 or A13I_RS08980) or (A13I_RS21080 or WP_001120720.1)

6. Spermidine Synthase, EC 2.5.1.16
   S-Adenosylmethioninamine + Putrescine -> 5-Methylthioadenosine + H+ + Spermidine  (cytosol)
   Genes: A13I_RS11375

7. N-acetyl-g-glutamyl-phosphate reductase, EC 1.2.1.38
   2-acetamido-5-oxopentanoate + NADP+ + phosphate <-> N-acetyl-L-gamma-glutamyl phosphate(3-) + H+ + NADPH  (cytosol)
   Genes: 1181732.3.2084_5.peg

8. L-Glutamate 5-Semialdehyde Dehydratase (Spontaneous)
   L-Glutamate 5-semialdehyde -> 1-Pyrroline-5-carboxylate + H2O + H+  (cytosol)

Subsystem: Urea cycle